One subsystem of filtered-Reactions.tbl (DriesClose/Validation-PaRMMoSaHN), a genome-scale metabolic model of an organism or community that the file does not name: 4 reactions and 2 genes.

1. UDP-N-acetyl-D-glucosamine 2-epimerase, EC 5.1.3.14
   H2O + UDP-N-acetylglucosamine -> UDP + N-Acetyl-D-mannosamine  (cytosol)
   Genes: MAHDIM_07225
   KEGG R00414; MetaNetX MNXR105025

2. UDP-N-acetyl-D-glucosamine 2-epimerase, EC 5.1.3.14
   UDP-N-acetylglucosamine <-> UDP-N-acetyl-D-mannosamine  (cytosol)
   Genes: MAHDIM_07225
   MetaNetX MNXR105024

3. N-acetyl-D-mannosamine N-acetylmannosaminohydrolase, EC 5.1.3.14
   H2O + UDP-N-acetyl-D-mannosamine -> UDP + N-Acetyl-D-mannosamine  (cytosol)
   Genes: MAHDIM_07225
   MetaNetX MNXR107680

4. UDP-N-acetyl-D-glucosamine:undecaprenyl-phosphate N-acetyl-D-glucosamine phosphotransferase, EC 2.7.8.33
   UDP-N-acetylglucosamine + Undecaprenylphosphate <-> UMP + Undecaprenyl diphospho N-acetyl-glucosamine  (cytosol)
   Genes: MAHDIM_10180

Subsystem: poly(ribitol phosphate) wall teichoic acid biosynthesis I (B. subtilis)